A KEGG organism pathway
Organism: Pseudomonas syringae pv. syringae B728a (Prokaryotes > Bacteria > other Gammaproteobacteria > Pseudomonas)
The steps and any description are KEGG's general ones. This genome's genes are matched to them by orthology.

[Genes]
- Psyr_4176: Polyribonucleotide nucleotidyltransferase [K00962; EC 2.7.7.8]
- Psyr_1408: Holliday junction endonuclease RuvC [K01159; EC 3.1.21.10]
- Psyr_0585: primary replicative DNA helicase [K02314; EC 5.6.2.3]
- Psyr_1531: replicative DNA helicase (phage and plasmid) [K02314; EC 5.6.2.3]
- Psyr_4640: DNA primase [K02316; EC 2.7.7.101]
- Psyr_0270: DNA polymerase I [K02335; EC 2.7.7.7]
- Psyr_1358: DNA polymerase III, alpha subunit [K02337; EC 2.7.7.7]
- Psyr_0002: DNA polymerase III, beta subunit [K02338; EC 2.7.7.7]
- Psyr_1090: DNA polymerase III, chi subunit [K02339; EC 2.7.7.7]
- Psyr_4354: DNA polymerase III, delta subunit [K02340; EC 2.7.7.7]
- Psyr_1653: DNA polymerase III, delta prime subunit [K02341; EC 2.7.7.7]
- Psyr_1764: DNA polymerase III, epsilon subunit [K02342; EC 2.7.7.7]
- Psyr_4300: DNA polymerase III, epsilon subunit [K02342; EC 2.7.7.7]
- Psyr_4703: Exonuclease [K02342; EC 2.7.7.7]
- Psyr_1825: DNA polymerase III, tau subunit [K02343; EC 2.7.7.7]
- Psyr_1473: DNA topoisomerase III [K03169; EC 5.6.2.1]
- Psyr_2244: DNA topoisomerase III [K03169; EC 5.6.2.1]
- Psyr_1714: DNA repair protein SbcC/Rad50 [K03546]
- Psyr_1715: DNA repair protein SbcD/Mre11 [K03547]
- Psyr_1409: holliday junction DNA helicase RuvA [K03550]
- Psyr_1410: Holliday junction DNA helicase RuvB [K03551; EC 5.6.2.4]
- Psyr_1378: recombination protein RecA [K03553]
- Psyr_1379: regulatory protein [K03565]
- Psyr_0682: DNA helicase/exodeoxyribonuclease V, alpha subunit [K03581; EC 3.1.11.5]
- Psyr_0681: DNA helicase/exodeoxyribonuclease V, beta subunit [K03582; EC 3.1.11.5]
- Psyr_0680: DNA helicase/exodeoxyribonuclease V, gamma subunit [K03583; EC 3.1.11.5]
- Psyr_3949: DNA repair protein RecO (recombination protein O) [K03584]
- Psyr_0003: DNA replication and repair protein RecF [K03629]
- Psyr_4197: DNA repair protein RecN (Recombination protein N) [K03631]
- Psyr_2914: ATP-dependent DNA helicase RecQ [K03654; EC 5.6.2.4]
- Psyr_3738: ATP-dependent DNA helicase RecQ [K03654; EC 5.6.2.4]
- Psyr_3804: ATP-dependent DNA helicase, RecQ-like protein [K03654; EC 5.6.2.4]
- Psyr_4948: ATP-dependent DNA helicase, RecQ-like protein [K03654; EC 5.6.2.4]
- Psyr_0201: ATP-dependent DNA helicase RecG [K03655; EC 5.6.2.4]
- Psyr_5065: ATP-dependent DNA helicase UvrD [K03657; EC 5.6.2.4]
- Psyr_0398: replication restart DNA helicase PriA [K04066; EC 5.6.2.4]
- Psyr_3396: recombination protein RecR [K06187]
- Psyr_1298: single-stranded-DNA-specific exonuclease [K07462; EC 3.1.-.-]

The pathway described above: Homologous recombination - Pseudomonas syringae pv. syringae B728a
KEGG pathway psb03440
Class: Genetic Information Processing > Replication and repair
